A KEGG organism pathway
Organism: Lycium barbarum (goji berry) (Eukaryotes > Plants > Eudicots > Nightshade family) (part 14 of 14)
Projected from a reference pathway through KEGG orthologs, so not all of it need apply to this organism.

Further reactions:
* Very-long-chain (3R)-3-hydroxyacyl-CoA <=> Very-long-chain trans-2,3-dehydroacyl-CoA. Very-long-chain (3R)-3-hydroxyacyl-CoA <=> Very-long-chain trans-2,3-dehydroacyl-CoA + H2O (R10827, EC 4.2.1.134). Catalysed by very-long-chain (3R)-3-hydroxyacyl-CoA dehydratase: 132614571, 132614748, 132643508.
* 1-Phosphatidyl-1D-myo-inositol 3,5-bisphosphate <=> 1-Phosphatidyl-1D-myo-inositol 5-phosphate. 1-Phosphatidyl-1D-myo-inositol 3,5-bisphosphate + H2O <=> 1-Phosphatidyl-1D-myo-inositol 5-phosphate + Orthophosphate (R10928, EC 3.1.3.95). Catalysed by myotubularin-related protein 1/2: 132614140.
* (S)-2-Aminobutanoate <=> 2-Oxobutanoate. (S)-2-Aminobutanoate + 2-Oxoglutarate <=> 2-Oxobutanoate + L-Glutamate (R10991, EC 2.6.1.42). Catalysed by branched-chain amino acid aminotransferase: 132604047, 132604048, 132616837, 132622554, 132627717, 132627718.
* (S)-2-Aminobutanoate <=> 2-Oxobutanoate. L-Alanine + 2-Oxobutanoate <=> Pyruvate + (S)-2-Aminobutanoate (R10992, EC 2.6.1.44). Catalysed by alanine-glyoxylate transaminase / (R)-3-amino-2-methylpropionate-pyruvate transaminase: 132606756, 132613893.
* (S)-2-Aminobutanoate <=> gamma-L-Glutamyl-L-2-aminobutyrate. ATP + L-Glutamate + (S)-2-Aminobutanoate <=> ADP + Orthophosphate + gamma-L-Glutamyl-L-2-aminobutyrate (R10993, EC 6.3.2.2). Catalysed by glutamate---cysteine ligase: 132634894.
* gamma-L-Glutamyl-L-2-aminobutyrate <=> Ophthalmate. ATP + gamma-L-Glutamyl-L-2-aminobutyrate + Glycine <=> ADP + Orthophosphate + Ophthalmate (R10994, EC 6.3.2.3). Catalysed by glutathione synthase: 132645172.
* 1-Phosphatidyl-1D-myo-inositol 3,5-bisphosphate <=> 1-Phosphatidyl-1D-myo-inositol 3-phosphate. 1-Phosphatidyl-1D-myo-inositol 3,5-bisphosphate + H2O <=> 1-Phosphatidyl-1D-myo-inositol 3-phosphate + Orthophosphate (R12124, EC 3.1.3.-). Catalysed by phosphatidylinositol 3,5-bisphosphate 5-phosphatase: 132603341, 132603762, 132626934, 132633545.
* Polyprenol <=> Dolichol. Dolichol + NADP+ <=> Polyprenol + NADPH + H+ (R12299, EC 1.3.1.94). Catalysed by 3-oxo-5-alpha-steroid 4-dehydrogenase 3 / polyprenol reductase: 132599242.
* Dolichol <=> Dolichyl phosphate. CTP + Dolichol <=> CDP + Dolichyl phosphate (R01018, EC 2.7.1.108). Catalysed by dolichol kinase: 132604678.
* Dolichal <=> ditrans,polycis-Polyprenal. Dolichal + NADP+ <=> ditrans,polycis-Polyprenal + NADPH + H+ (R13444, EC 1.3.1.94). Catalysed by 3-oxo-5-alpha-steroid 4-dehydrogenase 3 / polyprenol reductase: 132599242.
* C22972 <=> C22966 + Hexadecanoic acid. C22972 + H2O <=> C22966 + Hexadecanoic acid (R12687, EC 3.-.-.-). Catalysed by GPI inositol-deacylase: 132625198.
* C22966 <=> C22967. C22966 + H2O <=> C22967 + Unsaturated fatty acid (R13395, EC 3.1.1.-). Catalysed by post-GPI attachment to proteins factor 3: 132614992, 132631822, 132639156, 132642327.
* Daidzin <=> Daidzein. Daidzin + H2O <=> Daidzein + beta-D-Glucose (R13051, EC 3.2.1.21). Catalysed by beta-glucosidase: 132600686, 132600689, 132603639, 132603685, 132605813, 132606045, 132613802, 132626320, 132645320; beta-glucosidase: 132602331, 132616564, 132617056, 132618272, 132619234, 132621215, 132633239, 132633240.
* 4-(1-Methyl-2-pyrrolidinyl)-3-oxobutanoate <=> Ecgonone. 4-(1-Methyl-2-pyrrolidinyl)-3-oxobutanoate + [Reduced NADPH---hemoprotein reductase] + Oxygen <=> Ecgonone + [Oxidized NADPH---hemoprotein reductase] + 2 H2O (R13546, EC 1.14.14.194). Catalysed by ecgonone synthase: 132605462, 132609369, 132636906, 132640729.
* Acyl-[acyl-carrier protein] + Malonyl-[acyl-carrier protein] <=> 3-Oxoacyl-[acyl-carrier protein] + CO2 + Acyl-carrier protein (R02768, EC 2.3.1.179). Catalysed by 3-oxoacyl-[acyl-carrier-protein] synthase II: 132609237, 132617306, 132617550, 132621691, 132631541, 132633511, 132636939, 132638040, 132638042.

Other genes on the map:
* 132613606: cytochrome b-c1 complex subunit Rieske, mitochondrial [K00411; EC 7.1.1.8]
* 132640805: cytochrome b-c1 complex subunit Rieske-1, mitochondrial [K00411; EC 7.1.1.8]
* 132598606: cytochrome c1-1, heme protein, mitochondrial isoform X1 [K00413]
* 132603665: cytochrome c1-2, heme protein, mitochondrial-like [K00413]
* 132622628: cytochrome c1-2, heme protein, mitochondrial [K00413]
* 132635308: cytochrome c1 2, heme protein, mitochondrial-like isoform X1 [K00413]
* 132608988: cytochrome b-c1 complex subunit 6 [K00416]
* 132635779: cytochrome b-c1 complex subunit 7 [K00417]
* 132600587: cytochrome b-c1 complex subunit 9 [K00419]
* 132604176: cytochrome b-c1 complex subunit 9, mitochondrial [K00419]
* 132605430: cytochrome b-c1 complex subunit 9, mitochondrial-like [K00419]
* 132625927: calcineurin B-like protein 1 [K00419]
* 132600935: plasma membrane ATPase 2 [K01535; EC 7.1.2.1]
* 132603048: ATPase 8, plasma membrane-type isoform X1 [K01535; EC 7.1.2.1]
* 132603366: plasma membrane ATPase 4 [K01535; EC 7.1.2.1]
* 132616546: plasma membrane ATPase 1-like isoform X1 [K01535; EC 7.1.2.1]
* 132632689: plasma membrane ATPase 1 [K01535; EC 7.1.2.1]
* 132633043: plasma membrane ATPase 4-like isoform X1 [K01535; EC 7.1.2.1]
* 132637032: ATPase 9, plasma membrane-type-like [K01535; EC 7.1.2.1]
* 132638174: plasma membrane ATPase 1-like [K01535; EC 7.1.2.1]
* 132626545: ATP synthase subunit a, chloroplastic [K02108]
* atpI (39333081): AtpI [K02108]
* 132626542: ATP synthase subunit b, chloroplastic-like [K02109]
* 132626547: ATP synthase subunit b, chloroplastic-like [K02109]
* 132626907: LOW QUALITY PROTEIN: putative ATP synthase protein YMF19 [K02109]
* 132640944: ATP synthase subunit b, chloroplastic [K02109]
* 132643626: ATP synthase subunit b', chloroplastic-like [K02109]
* 132643632: ATP synthase subunit b', chloroplastic-like [K02109]
* atpF (39333079): AtpF [K02109]
* atpH (39333080): AtpH [K02110]
* 132626535: LOW QUALITY PROTEIN: ATP synthase subunit alpha, chloroplastic-like [K02111; EC 7.1.2.2, 7.2.2.1]
* 132640940: ATP synthase subunit alpha, chloroplastic-like [K02111; EC 7.1.2.2, 7.2.2.1]
* atpA (39333078): AtpA [K02111; EC 7.1.2.2, 7.2.2.1]
* 132640952: ATP synthase subunit beta, chloroplastic [K02112; EC 7.1.2.2, 7.2.2.1]
* atpB (39333114): AtpB [K02112; EC 7.1.2.2, 7.2.2.1]
* 132603919: ATP synthase delta chain, chloroplastic [K02113]
* 132640703: ATP synthase delta chain, chloroplastic [K02113]
* atpE (39333113): AtpE [K02114]
* 132624864: ATP synthase gamma chain, chloroplastic [K02115]
* 132636338: ATP synthase gamma chain, chloroplastic-like [K02115]
* 132636341: ATP synthase gamma chain, chloroplastic-like [K02115]
* 132633718: ATP synthase subunit 9, mitochondrial [K02128]
* 132641222: LOW QUALITY PROTEIN: ATP synthase subunit alpha, mitochondrial-like [K02132]
* 132613568: ATP synthase subunit beta, mitochondrial-like [K02133; EC 7.1.2.2]
* 132622841: ATP synthase subunit beta, mitochondrial [K02133; EC 7.1.2.2]
* 132641651: ATP synthase subunit beta, mitochondrial [K02133; EC 7.1.2.2]
* 132611167: ATP synthase subunit delta', mitochondrial [K02134]
* 132638508: ATP synthase subunit delta', mitochondrial-like [K02134]
* 132640453: ATP synthase subunit delta', mitochondrial-like [K02134]
* 132602409: ATP synthase subunit epsilon, mitochondrial-like [K02135]
* 132633585: ATP synthase subunit epsilon, mitochondrial [K02135]
* 132645015: ATP synthase subunit epsilon, mitochondrial-like [K02135]
* 132603511: ATP synthase subunit gamma, mitochondrial [K02136]
* 132632860: ATP synthase subunit gamma, mitochondrial-like [K02136]
* 132644616: ATP synthase subunit O, mitochondrial [K02137]
* 132600797: ATP synthase subunit d, mitochondrial-like [K02138]
* 132605941: ATP synthase subunit d, mitochondrial [K02138]
* 132610433: uncharacterized protein LOC132610433 [K02140]
* 132617387: uncharacterized protein LOC132617387 [K02140]
* 132635889: uncharacterized protein LOC132635889 [K02140]
* 132636857: uncharacterized protein LOC132636857 [K02140]
* 132602926: V-type proton ATPase subunit H-like [K02144]
* 132636994: V-type proton ATPase subunit H-like [K02144]
* 132603778: V-type proton ATPase catalytic subunit A-like [K02145; EC 7.1.2.2]
* 132644866: V-type proton ATPase catalytic subunit A isoform X1 [K02145; EC 7.1.2.2]
* 132607270: V-type proton ATPase subunit d2 isoform X1 [K02146]
* 132599349: V-type proton ATPase subunit B2 [K02147]
* 132606657: V-type proton ATPase subunit B2-like [K02147]
* 132632327: V-type proton ATPase subunit C [K02148]
* 132645073: V-type proton ATPase subunit D-like [K02149]
* 132645074: V-type proton ATPase subunit D-like [K02149]
* 132645075: V-type proton ATPase subunit D-like [K02149]
* 132603819: V-type proton ATPase subunit E-like [K02150]
* 132609921: V-type proton ATPase subunit E-like [K02150]
* 132631212: V-type proton ATPase subunit E2-like [K02150]
* 132634825: V-type proton ATPase subunit E3-like [K02150]
* 132603844: V-type proton ATPase subunit F-like [K02151]
* 132622448: V-type proton ATPase subunit F [K02151]
* 132613947: V-type proton ATPase subunit G 1 [K02152]
* 132618737: V-type proton ATPase subunit G1-like [K02152]
* 132640031: V-type proton ATPase subunit G 2 [K02152]
* 132604443: V-type proton ATPase subunit e1-like [K02153]
* 132610725: V-type proton ATPase subunit e1-like [K02153]
* 132616924: V-type proton ATPase subunit e1 [K02153]
* 132599213: V-type proton ATPase subunit a3-like isoform X1 [K02154]
* 132600809: V-type proton ATPase subunit a1-like [K02154]
* 132605215: V-type proton ATPase subunit a1-like isoform X1 [K02154]
* 132616957: V-type proton ATPase subunit a2-like [K02154]
* 132599239: V-type proton ATPase subunit c1 [K02155]
* 132604149: V-type proton ATPase 16 kDa proteolipid subunit [K02155]
* 132606594: V-type proton ATPase 16 kDa proteolipid subunit [K02155]
* 132616569: V-type proton ATPase subunit c2 [K02155]
* 132622163: V-type proton ATPase subunit c2 [K02155]
* 132628090: V-type proton ATPase subunit c1 [K02155]
* 132639964: cytochrome c oxidase assembly protein COX11, mitochondrial isoform X1 [K02258]
* 132618387: cytochrome c oxidase copper chaperone 1 [K02260]
* 132628820: cytochrome c oxidase copper chaperone 2-like [K02260]
* 132598616: putative cytochrome c oxidase subunit 5b-like [K02265]
* 132603660: putative cytochrome c oxidase subunit 5b-like [K02265]
* 132635759: cytochrome c oxidase subunit 5b-2, mitochondrial-like [K02265]
* 132617233: cytochrome c oxidase subunit 6a, mitochondrial-like isoform X1 [K02266]
* 132621760: cytochrome c oxidase subunit 6a, mitochondrial [K02266]
* 132602882: cytochrome c oxidase subunit 6b-2 [K02267]
* 132603973: cytochrome c oxidase subunit 6b-1-like [K02267]
* 132627559: cytochrome c oxidase subunit 6b-1-like [K02267]
* 132635230: putative cytochrome c oxidase subunit 6b-like [K02267]
* 132640954: cytochrome f [K02634]
* petA (39333120): PetA [K02634]
* 132639481: cytochrome b6 [K02635]
* petB (39333140): PetB [K02635]
* 132617292: cytochrome b6-f complex subunit 4-like [K02637]
* 132640960: cytochrome b6-f complex subunit 4 [K02637]
* petD (39333141): PetD [K02637]
* 132628160: plastocyanin A'/A'' [K02638]
* 132644216: plastocyanin, chloroplastic-like isoform X1 [K02638]
* 132598673: ferredoxin-like [K02639]
* 132600589: ferredoxin, root R-B1-like [K02639]
* 132604143: ferredoxin, root R-B1-like [K02639]
* 132613597: ferredoxin, root R-B1-like [K02639]
* 132614700: ferredoxin, root R-B2-like [K02639]
* 132618536: ferredoxin C 1, chloroplastic [K02639]
* 132624952: ferredoxin [K02639]
* 132635274: ferredoxin C 2, chloroplastic isoform X1 [K02639]
* 132640110: ferredoxin, root R-B2-like [K02639]
* petG (39333126): PetG [K02640]
* 132609142: ferredoxin--NADP reductase, leaf-type isozyme, chloroplastic-like isoform X1 [K02641; EC 1.18.1.2]
* 132621516: ferredoxin--NADP reductase, leaf-type isozyme, chloroplastic [K02641; EC 1.18.1.2]
* 132621690: ferredoxin--NADP reductase, root-type isozyme, chloroplastic-like [K02641; EC 1.18.1.2]
* 132622203: ferredoxin--NADP reductase, leaf-type isozyme, chloroplastic-like isoform X1 [K02641; EC 1.18.1.2]
* 132631649: ferredoxin--NADP reductase, root-type isozyme, chloroplastic [K02641; EC 1.18.1.2]
* 132642133: photosystem I reaction center subunit II, chloroplastic [K02692]
* 132607665: photosystem I reaction center subunit IV A, chloroplastic [K02693]
* 132610260: photosystem I reaction center subunit IV B, chloroplastic [K02693]
* 132621655: photosystem I reaction center subunit III, chloroplastic-like [K02694]
* 132622524: photosystem I reaction center subunit III, chloroplastic-like [K02694]
* 132603688: photosystem I reaction center subunit VI-2, chloroplastic-like [K02695]
* 132633385: photosystem I reaction center subunit VI-2, chloroplastic-like [K02695]
* 132646004: photosystem I reaction center subunit VI, chloroplastic-like [K02695]
* psaI (39333117): PsaI [K02696]
* psaJ (39333129): PsaJ [K02697]
* 132609380: photosystem I reaction center subunit psaK, chloroplastic [K02698]
* 132606860: photosystem I reaction center subunit XI, chloroplastic [K02699]
* 132606877: photosystem I reaction center subunit XI, chloroplastic-like [K02699]
* 132609972: photosystem I reaction center subunit N, chloroplastic [K02701]
* 132624167: photosystem I reaction center subunit N, chloroplastic-like [K02701]
* 132640959: photosystem II CP47 reaction center protein [K02704]
* psbB (39333136): PsbB [K02704]
* psbC (39333094): PsbC [K02705]
* psbE (39333124): PsbE [K02707]
* psbF (39333123): PsbF [K02708]
* psbH (39333139): PsbH [K02709]
* psbI (39333074): PsbI [K02710]
* psbJ (39333121): PsbJ [K02711]
* psbK (39333073): PsbK [K02712]
* psbL (39333122): PsbL [K02713]
* psbM (39333088): PsbM [K02714]
* 132623880: oxygen-evolving enhancer protein 1, chloroplastic-like [K02716]
* 132625126: oxygen-evolving enhancer protein 1, chloroplastic [K02716]
* 132603519: psbP-like protein 1, chloroplastic isoform X1 [K02717]
* 132616936: oxygen-evolving enhancer protein 2, chloroplastic [K02717]
* 132632843: psbP-like protein 1, chloroplastic [K02717]
* 132641027: oxygen-evolving enhancer protein 2, chloroplastic-like [K02717]
* psbT (39333137): PsbT [K02718]
* 132610688: photosystem II reaction center W protein, chloroplastic-like [K02721]
* 132626741: photosystem II reaction center W protein, chloroplastic-like [K02721]
* 132607597: photosystem II core complex proteins psbY, chloroplastic [K02723]
* psbZ (39333096): PsbZ [K02724]
* 132617322: photosystem II 10 kDa polypeptide, chloroplastic [K03541]
* 132636266: photosystem II 10 kDa polypeptide, chloroplastic-like isoform X1 [K03541]
* 132641392: photosystem II 22 kDa protein, chloroplastic [K03542]
* 132598558: V-type proton ATPase subunit c''1 [K03661]
* 132635736: V-type proton ATPase subunit c''2 [K03661]
* petN (39333087): PetN [K03689]
* 132605800: internal alternative NAD(P)H-ubiquinone oxidoreductase A1, mitochondrial [K03885; EC 1.6.5.9]
* 132609066: external alternative NAD(P)H-ubiquinone oxidoreductase B1, mitochondrial-like [K03885; EC 1.6.5.9]
* 132617748: external alternative NAD(P)H-ubiquinone oxidoreductase B4, mitochondrial-like [K03885; EC 1.6.5.9]
* 132618059: external alternative NAD(P)H-ubiquinone oxidoreductase B1, mitochondrial-like [K03885; EC 1.6.5.9]
* 132621448: external alternative NAD(P)H-ubiquinone oxidoreductase B2, mitochondrial-like [K03885; EC 1.6.5.9]
* 132623576: internal alternative NAD(P)H-ubiquinone oxidoreductase A1, mitochondrial-like [K03885; EC 1.6.5.9]
* 132630742: external alternative NAD(P)H-ubiquinone oxidoreductase B1, mitochondrial-like [K03885; EC 1.6.5.9]
* 132630749: external alternative NAD(P)H-ubiquinone oxidoreductase B1, mitochondrial-like [K03885; EC 1.6.5.9]
* 132630754: external alternative NAD(P)H-ubiquinone oxidoreductase B1, mitochondrial isoform X1 [K03885; EC 1.6.5.9]
* 132630807: external alternative NAD(P)H-ubiquinone oxidoreductase B1, mitochondrial-like [K03885; EC 1.6.5.9]
* 132631412: internal alternative NAD(P)H-ubiquinone oxidoreductase A1, mitochondrial-like isoform X1 [K03885; EC 1.6.5.9]
* 132623925: NADH dehydrogenase [ubiquinone] iron-sulfur protein 4, mitochondrial [K03937]
* 132615014: NADH dehydrogenase [ubiquinone] iron-sulfur protein 5-B-like [K03938]
* 132632243: NADH dehydrogenase [ubiquinone] iron-sulfur protein 6, mitochondrial [K03939]
* 132639645: NADH dehydrogenase [ubiquinone] iron-sulfur protein 6, mitochondrial-like [K03939]
* 132606712: NADH dehydrogenase [ubiquinone] 1 alpha subcomplex subunit 1 [K03945]
* 132599595: NADH dehydrogenase [ubiquinone] 1 alpha subcomplex subunit 2-like [K03946]
* 132605485: NADH dehydrogenase [ubiquinone] 1 alpha subcomplex subunit 2-like [K03946]
* 132631980: probable NADH dehydrogenase [ubiquinone] 1 alpha subcomplex subunit 5, mitochondrial [K03949]
* 132639452: probable NADH dehydrogenase [ubiquinone] 1 alpha subcomplex subunit 5, mitochondrial [K03949]
* 132604626: NADH dehydrogenase [ubiquinone] 1 alpha subcomplex subunit 6 [K03950]
* 132626417: NADH dehydrogenase [ubiquinone] 1 alpha subcomplex subunit 6-like [K03950]
* 132634977: NADH dehydrogenase [ubiquinone] 1 alpha subcomplex subunit 8-A-like [K03952]
* 132610378: NADH dehydrogenase [ubiquinone] 1 alpha subcomplex subunit 9, mitochondrial [K03953]
* 132613492: acyl carrier protein 2, mitochondrial [K03955]
* 132615401: acyl carrier protein 3, mitochondrial [K03955]
* 132640007: acyl carrier protein 2, mitochondrial-like [K03955]
* 132645849: acyl carrier protein 1, mitochondrial [K03955]
* 132614185: NADH dehydrogenase [ubiquinone] 1 beta subcomplex subunit 7 [K03963]
* 132599235: NADH dehydrogenase [ubiquinone] 1 beta subcomplex subunit 9 [K03965]
* 132603551: NADH dehydrogenase [ubiquinone] 1 beta subcomplex subunit 10-B-like [K03966]
* 132621629: uncharacterized protein LOC132621629 isoform X1 [K05289]
* 132629806: uncharacterized protein LOC132629806 isoform X1 [K05290]
* 132610067: uncharacterized protein LOC132610067 [K05291]
* 132610074: uncharacterized protein LOC132610074 [K05292]
* 132641303: uncharacterized protein LOC132641303 [K05292]
* 132634961: uncharacterized protein LOC132634961 [K05293]
* 132598618: cytochrome c [K08738]
* 132598931: cytochrome c-like [K08738]
* 132606224: cytochrome c [K08738]
* 132621885: oxygen-evolving enhancer protein 3-2, chloroplastic-like [K08901]
* 132628362: photosynthetic NDH subunit of lumenal location 3, chloroplastic [K08901]
* 132642069: photosynthetic NDH subunit of lumenal location 2, chloroplastic isoform X1 [K08901]
* 132618196: photosystem II repair protein PSB27-H1, chloroplastic [K08902]
* 132610698: photosystem II reaction center Psb28 protein [K08903]
* 132618427: photosystem I reaction center subunit V, chloroplastic [K08905]
* 132622785: cytochrome c6, chloroplastic isoform X1 [K08906]
* 132640025: chlorophyll a-b binding protein 6A, chloroplastic-like [K08907]
* 132640027: chlorophyll a-b binding protein 6A, chloroplastic [K08907]
* 132635454: chlorophyll a-b binding protein, chloroplastic [K08908]
* 132636928: photosystem I chlorophyll a/b-binding protein 6, chloroplastic [K08908]
* 132629504: chlorophyll a-b binding protein 8, chloroplastic [K08909]
* 132636547: chlorophyll a-b binding protein 8, chloroplastic-like [K08909]
* 132600561: chlorophyll a-b binding protein P4, chloroplastic-like [K08910]
* 132632930: chlorophyll a-b binding protein P4, chloroplastic [K08910]
* 132617137: photosystem I chlorophyll a/b-binding protein 5, chloroplastic [K08911]
* 132609314: chlorophyll a-b binding protein 50, chloroplastic-like [K08912]
* 132616614: chlorophyll a-b binding protein 3C, chloroplastic-like [K08912]
* 132616615: chlorophyll a-b binding protein 3C, chloroplastic-like [K08912]
* 132617134: chlorophyll a-b binding protein 3C, chloroplastic [K08912]
* 132617806: chlorophyll a-b binding protein 40, chloroplastic [K08912]
* 132618155: chlorophyll a-b binding protein 40, chloroplastic-like [K08912]
* 132618267: chlorophyll a-b binding protein 3C, chloroplastic-like [K08912]
* 132622082: chlorophyll a-b binding protein 21, chloroplastic [K08912]
* 132622083: chlorophyll a-b binding protein 21, chloroplastic-like [K08912]
* 132635747: chlorophyll a-b binding protein 3C, chloroplastic-like [K08912]
* 132616956: chlorophyll a-b binding protein 4, chloroplastic [K08913]
* 132636676: chlorophyll a-b binding protein 37, chloroplastic [K08913]
* 132620448: chlorophyll a-b binding protein 13, chloroplastic [K08914]
* 132636521: chlorophyll a-b binding protein 13, chloroplastic [K08914]
* 132630757: chlorophyll a-b binding protein CP29.1, chloroplastic-like [K08915]
* 132644850: chlorophyll a-b binding protein CP26, chloroplastic [K08916]
* 132598772: chlorophyll a-b binding protein CP24 10A, chloroplastic [K08917]
* 132598773: chlorophyll a-b binding protein CP24 10A, chloroplastic-like [K08917]
* 132602713: delta(12)-acyl-lipid-desaturase-like [K10256; EC 1.14.19.6, 1.14.19.22]
* 132602715: delta(12)-fatty-acid desaturase FAD2-like [K10256; EC 1.14.19.6, 1.14.19.22]
* 132602716: delta(12)-fatty-acid desaturase FAD2-like [K10256; EC 1.14.19.6, 1.14.19.22]
* 132602717: delta(12)-fatty-acid desaturase FAD2-like [K10256; EC 1.14.19.6, 1.14.19.22]
* 132603721: delta(12)-acyl-lipid-desaturase-like [K10256; EC 1.14.19.6, 1.14.19.22]
* 132603722: delta(12)-fatty-acid desaturase FAD2-like [K10256; EC 1.14.19.6, 1.14.19.22]
* 132603733: delta(12)-fatty-acid desaturase FAD2-like [K10256; EC 1.14.19.6, 1.14.19.22]
* 132603735: delta(12)-acyl-lipid-desaturase-like [K10256; EC 1.14.19.6, 1.14.19.22]
* 132626002: delta(12)-acyl-lipid-desaturase-like [K10256; EC 1.14.19.6, 1.14.19.22]
* 132635573: delta(12)-fatty-acid desaturase FAD2-like [K10256; EC 1.14.19.6, 1.14.19.22]
* 132617464: probable NADH dehydrogenase [ubiquinone] 1 alpha subcomplex subunit 12 [K11352]
* 132632236: probable NADH dehydrogenase [ubiquinone] 1 alpha subcomplex subunit 12 [K11352]
* 132610092: NADH dehydrogenase [ubiquinone] 1 alpha subcomplex subunit 13-B [K11353]
* 132628273: chlorophyll a-b binding protein 7, chloroplastic [K14172]
* 132604060: photosystem I subunit O [K14332]
* 132644173: alpha-(1,4)-fucosyltransferase [K14412; EC 2.4.1.65]
* 132625723: beta-1,3-galactosyltransferase GALT1-like [K14413; EC 2.4.1.-]
* 132625726: beta-1,3-galactosyltransferase GALT1-like [K14413; EC 2.4.1.-]
* 132639956: beta-1,3-galactosyltransferase GALT1-like [K14413; EC 2.4.1.-]
* 132642048: beta-1,3-galactosyltransferase GALT1-like [K14413; EC 2.4.1.-]
* 132615452: probable isoprenylcysteine alpha-carbonyl methylesterase ICMEL1 isoform X1 [K15889; EC 3.1.1.-]
* 132621773: probable isoprenylcysteine alpha-carbonyl methylesterase ICMEL2 isoform X1 [K15889; EC 3.1.1.-]
* 132641850: probable isoprenylcysteine alpha-carbonyl methylesterase ICMEL1 [K15889; EC 3.1.1.-]
* 132614115: membrane-bound O-acyltransferase gup1 [K25162]

Name of this pathway: Metabolic pathways - Lycium barbarum (goji berry)
KEGG pathway lbb01100

Modules complete in this genome:
* Lysine biosynthesis, DAP aminotransferase pathway, aspartate => lysine (M00527)
* Tocopherol/tocotorienol biosynthesis, homogentisate + phytyl/geranylgeranyl-PP => tocopherol/tocotorienol (M00112)
* Jasmonic acid biosynthesis (M00113)
* Valine/isoleucine biosynthesis, pyruvate => valine / 2-oxobutanoate => isoleucine (M00019)
* Serine biosynthesis, glycerate-3P => serine (M00020)
* Cysteine biosynthesis, serine => cysteine (M00021)
* Shikimate pathway, phosphoenolpyruvate + erythrose-4P => chorismate (M00022)
* Tryptophan biosynthesis, chorismate => tryptophan (M00023)
* GABA (gamma-Aminobutyrate) shunt (M00027)
* Riboflavin biosynthesis, plants and bacteria, GTP => riboflavin/FMN/FAD (M00125)
* Tetrahydrofolate biosynthesis, GTP => THF (M00126)
* Ethylene biosynthesis, methionine => ethylene (M00368)
* C10-C20 isoprenoid biosynthesis, bacteria (M00364)
* C10-C20 isoprenoid biosynthesis, plants (M00366)
* Histidine biosynthesis, PRPP => histidine (M00026)
* Ornithine biosynthesis, glutamate => ornithine (M00028)
* Pyrimidine degradation, uracil => beta-alanine, thymine => 3-aminoisobutanoate (M00046)
* De novo purine biosynthesis, PRPP + glutamine => IMP (M00048)
* Adenine ribonucleotide biosynthesis, IMP => ADP,ATP (M00049)
* Guanine ribonucleotide biosynthesis, IMP => GDP,GTP (M00050)
* Pyrimidine ribonucleotide biosynthesis, UMP => UDP/UTP,CDP/CTP (M00052)
* Inositol phosphate metabolism, Ins(1,3,4)P3 => phytate (M00132)
* Polyamine biosynthesis, arginine => ornithine => putrescine (M00134)
* Deoxyribonucleotide biosynthesis, ADP/GDP/CDP/UDP => dATP/dGTP/dCTP/dUTP (M00053)
* Methionine salvage pathway (M00034)
* Leucine degradation, leucine => acetoacetate + acetyl-CoA (M00036)
* Tyrosine biosynthesis, chorismate => arogenate => tyrosine (M00040)
* beta-Oxidation, acyl-CoA synthesis (M00086)
* Flavanone biosynthesis, phenylalanine => naringenin (M00137)
* Flavonoid biosynthesis, naringenin => pelargonidin (M00138)
* N-glycan precursor biosynthesis (M00055)
* Monolignol biosynthesis, phenylalanine/tyrosine => monolignol (M00039)
* Tyrosine degradation, tyrosine => homogentisate (M00044)
* Castasterone biosynthesis, plants, campesterol => castasterone (M00371)
* NAD(P)H:quinone oxidoreductase, chloroplasts and cyanobacteria (M00145)
* Citrate cycle, first carbon oxidation, oxaloacetate => 2-oxoglutarate (M00010)
* Glyoxylate cycle (M00012)
* Glycolysis, core module involving three-carbon compounds (M00002)
* Gluconeogenesis, oxaloacetate => fructose-6P (M00003)
* Pentose phosphate pathway (Pentose phosphate cycle) (M00004)
* PRPP biosynthesis, ribose-5P => PRPP (M00005)
* Pentose phosphate pathway, oxidative phase, glucose-6P => ribulose-5P (M00006)
* Glycolysis (Embden-Meyerhof pathway), glucose => pyruvate (M00001)
* Abscisic acid biosynthesis, plants, 9'-cis-neoxanthin/9-cis-violaxanthin => abscisic acid (M00372)
* Ascorbate biosynthesis, plants, fructose-6P => ascorbate (M00114)
* NAD biosynthesis, aspartate => quinolinate => NAD (M00115)
* Glutathione biosynthesis, glutamate => glutathione (M00118)
* Fatty acid elongation in endoplasmic reticulum (M00415)
* Pentose phosphate pathway, non-oxidative phase, fructose-6P => ribose-5P (M00007)
* Proline biosynthesis, glutamate => proline (M00015)
* Threonine biosynthesis, aspartate => homoserine => threonine (M00018)
* Coenzyme A biosynthesis, pantothenate => CoA (M00120)
* Heme biosynthesis, plants and bacteria, glutamate => heme (M00121)
* Biotin biosynthesis, pimeloyl-ACP/CoA => biotin (M00123)
* C5 isoprenoid biosynthesis, mevalonate pathway (M00095)
* C5 isoprenoid biosynthesis, non-mevalonate pathway (M00096)
* Lycopene biosynthesis, geranylgeranyl-PP => lycopene (M00097)
* Acylglycerol degradation (M00098)
* Sphingosine biosynthesis (M00099)
* Sphingosine degradation (M00100)
* C4-dicarboxylic acid cycle, phosphoenolpyruvate carboxykinase type (M00170)
* C4-dicarboxylic acid cycle, NAD - malic enzyme type (M00171)
* C4-dicarboxylic acid cycle, NADP - malic enzyme type (M00172)
* UDP-Glc biosynthesis, Glc => UDP-Glc (M00549)
* Betaine biosynthesis, choline => betaine (M00555)
* Glycine cleavage system (M00621)
* Assimilatory nitrate reduction, nitrate => ammonia (M00531)
* Photorespiration (M00532)
* N-glycosylation by oligosaccharyltransferase (M00072)
* N-glycan precursor trimming (M00073)
* Isoleucine biosynthesis, threonine => 2-oxobutanoate => isoleucine (M00570)
* F-type ATPase, prokaryotes and chloroplasts (M00157)
* Leucine biosynthesis, 2-oxoisovalerate => 2-oxoisocaproate (M00432)
* Pectin degradation (M00081)
* Fatty acid biosynthesis, initiation (M00082)
* Fatty acid biosynthesis, elongation (M00083)
* Photosystem II (M00161)
* CAM (Crassulacean acid metabolism), dark (M00168)
* Pyruvate oxidation, pyruvate => acetyl-CoA (M00307)
* beta-Oxidation (M00087)
* Triacylglycerol biosynthesis (M00089)
* Phosphatidylethanolamine (PE) biosynthesis, ethanolamine => PE (M00092)
* Ceramide biosynthesis (M00094)
* Photosystem I (M00163)
* Reductive pentose phosphate cycle (Calvin cycle) (M00165)
* CAM (Crassulacean acid metabolism), light (M00169)
* Arginine biosynthesis, ornithine => arginine (M00844)
* Glycogen biosynthesis, glucose-1P => glycogen/starch (M00854)
* Lipoic acid biosynthesis, plants and bacteria, octanoyl-ACP => dihydrolipoyl-E2/H (M00881)
* Lipoic acid biosynthesis, eukaryotes, octanoyl-ACP => dihydrolipoyl-H (M00882)
* Molybdenum cofactor biosynthesis, GTP => molybdenum cofactor (M00880)
* UDP-GlcNAc biosynthesis, eukaryotes, Fru-6P => UDP-GlcNAc (M00892)
* Phenylalanine biosynthesis, chorismate => arogenate => phenylalanine (M00910)
* Pyrimidine deoxyribonucleotide biosynthesis, UDP => dTTP (M00938)
* Gibberellin A12 biosynthesis, plants, GAPP => GA12 (M00927)
* Proline degradation, proline => glutamate (M00970)
* Proline metabolism (M00972)
* Phytosterol biosynthesis, squalene 2,3-epoxide => campesterol/sitosterol (M00917)
* Phylloquinone biosynthesis, chorismate (+ phytyl-PP) => phylloquinol (M00932)
* Plastoquinone biosynthesis, homogentisate + solanesyl-PP => plastoquinol (M00933)
* Pyridoxal phosphate biosynthesis, R5P + glyceraldehyde-3P + glutamine => pyridoxal-P (M00916)
* Thiamine biosynthesis, plants, AIR (+ NAD+) => TMP/thiamine/TPP (M00897)
* Thiamine salvage pathway, HMP/HET => TMP (M00899)
* Melatonin biosynthesis, plants, tryptophan => serotonin => melatonin (M00936)
* Gibberellin A4/A1 biosynthesis, plants, GA12/GA53 => GA4/GA1 (M00928)
* UDP-L-Ara biosynthesis, L-Ala => UDP-L-Ala (M00998)
* GDP-L-Fuc biosynthesis, GDP-Man => GDP-L-Fuc (M01016)
* UDP-Xyl/L-Ara biosynthesis, UDP-Glc => UDP-Xyl => UDP-L-Ala (M00997)
* Lutein biosynthesis, plants, lycopene => lutein (M01040)
* UDP-GlcA/GalA biosynthesis, UDP-Glc => UDP-GlcA => UDP-GalA (M00999)
* Sulfoquinovosyldiacylglycerol (SQDG) biosynthesis, glucose-1P => SQDG (M01048)
* UDP-L-Rha biosynthesis, UDP-Glc => UDP-L-Rha (M01021)
* UDP-GlcA biosynthesis, myo-inositol => GlcA => UDP-GlcA (M00994)
* Xanthophyll cycle (M01046)
* UDP-GlcNAc biosynthesis, GlcNAc => UDP-GlcNAc (M01003)
* GDP-Man biosynthesis, Man => GDP-Man (M01015)
* Assimilatory sulfate reduction, plants, sulfate => H2S (M00987)
* Zeaxanthin biosynthesis, lycopene => beta-carotene => zeaxanthin (M01045)
* GDP-L-Fuc biosynthesis, L-Fuc => GDP-L-Fuc (M01001)
* GDP-Man biosynthesis, Fru-6P => GDP-Man (M01000)

Related pathways:
* Glycolysis / Gluconeogenesis; Citrate cycle (TCA cycle); Pentose phosphate pathway; Pentose and glucuronate interconversions; Fructose and mannose metabolism; Galactose metabolism; Ascorbate and aldarate metabolism; Fatty acid biosynthesis; Fatty acid elongation; Fatty acid degradation; Cutin, suberine and wax biosynthesis; Steroid biosynthesis; Ubiquinone and other terpenoid-quinone biosynthesis; Oxidative phosphorylation; Photosynthesis; Photosynthesis - antenna proteins; Arginine biosynthesis; Purine metabolism; Caffeine metabolism; Pyrimidine metabolism; Alanine, aspartate and glutamate metabolism; Glycine, serine and threonine metabolism; Monobactam biosynthesis; Cysteine and methionine metabolism; Valine, leucine and isoleucine degradation; Valine, leucine and isoleucine biosynthesis; Lysine biosynthesis; Lysine degradation; Arginine and proline metabolism; Histidine metabolism; Tyrosine metabolism; Phenylalanine metabolism; Tryptophan metabolism; Phenylalanine, tyrosine and tryptophan biosynthesis; beta-Alanine metabolism; Taurine and hypotaurine metabolism; Phosphonate and phosphinate metabolism; Selenocompound metabolism; Cyanoamino acid metabolism; D-Amino acid metabolism; Glutathione metabolism; Starch and sucrose metabolism; N-Glycan biosynthesis; Other glycan degradation; Various types of N-glycan biosynthesis; Other types of O-glycan biosynthesis; Amino sugar and nucleotide sugar metabolism; Glycosaminoglycan degradation; Exopolysaccharide biosynthesis; Glycerolipid metabolism; Inositol phosphate metabolism; Glycosylphosphatidylinositol (GPI)-anchor biosynthesis; Glycerophospholipid metabolism; Ether lipid metabolism; Arachidonic acid metabolism; Linoleic acid metabolism; alpha-Linolenic acid metabolism; Sphingolipid metabolism; Glycosphingolipid biosynthesis - lacto and neolacto series; Glycosphingolipid biosynthesis - globo and isoglobo series; Glycosphingolipid biosynthesis - ganglio series; Pyruvate metabolism; Glyoxylate and dicarboxylate metabolism; Propanoate metabolism; Butanoate metabolism; C5-Branched dibasic acid metabolism; One carbon pool by folate; Carbon fixation in photosynthetic organisms; Thiamine metabolism; Riboflavin metabolism; Vitamin B6 metabolism; Nicotinate and nicotinamide metabolism; Pantothenate and CoA biosynthesis; Biotin metabolism; Lipoic acid metabolism; Folate biosynthesis; Porphyrin metabolism; Terpenoid backbone biosynthesis; Monoterpenoid biosynthesis; Diterpenoid biosynthesis; Brassinosteroid biosynthesis; Carotenoid biosynthesis; Zeatin biosynthesis; Sesquiterpenoid and triterpenoid biosynthesis; Nitrogen metabolism; Sulfur metabolism; Phenylpropanoid biosynthesis; Flavonoid biosynthesis; Anthocyanin biosynthesis; Isoflavonoid biosynthesis; Flavone and flavonol biosynthesis; Isoquinoline alkaloid biosynthesis; Tropane, piperidine and pyridine alkaloid biosynthesis; Betalain biosynthesis; Glucosinolate biosynthesis; Biosynthesis of various alkaloids; Biosynthesis of various plant secondary metabolites; Biosynthesis of unsaturated fatty acids
